A KEGG organism pathway
Organism: Cutibacterium acnes 266 (Prokaryotes > Bacteria > Actinomycetota > Cutibacterium)
Derived from the reference map by orthology, which does not show that the pathway is active here.

Interactions and regulation (reference wiring, genes placed by orthology):
* btuR2 activates Cob(II)alamin by binding.
* Cobamide coenzyme activates mutA/mutB.
* Cobamide coenzyme binds PAZ_c06350 [MMAA].
* PAZ_c06350 [MMAA] binds mutA/mutB.

Genes:
* btuR2 (PAZ_c12870): cob(I)yrinic acid a,c-diamide adenosyltransferase [K00798; EC 2.5.1.17]
* PAZ_c06350: arginine/ornithine transport system ATPase [K07588; EC 3.6.5.-]
* mutA (PAZ_c06330): methylmalonyl-CoA mutase small subunit [K01847; EC 5.4.99.2]
* mutB (PAZ_c06340): methylmalonyl-CoA mutase large subunit [K01847; EC 5.4.99.2]

This pathway is Cobalamin transport and metabolism - Cutibacterium acnes 266.
KEGG pathway paw04980
Class: Organismal Systems > Digestive system
